Cardiolipin Biosynthesis CL(12:0/17:0/i-22:0/i-22:0) (PW267264)

Organism: Mus musculus
Category: Metabolic
Propagated by homology from PW192774

Description:
Cardiolipin (CL) is an important component of the inner mitochondrial membrane where it constitutes about 20% of the total lipid composition. It is essential for the optimal function of numerous enzymes that are involved in mitochondrial energy metabolism (Wikipedia). Cardiolipin biosynthesis occurs mainly in the mitochondria, but there also exists an alternative synthesis route for CDP-diacylglycerol that takes place in the endoplasmic reticulum. This second route may supplement this pathway. All membrane-localized enzymes are coloured dark green in the image. First, dihydroxyacetone phosphate (or glycerone phosphate) from glycolysis is used by the cytosolic enzyme glycerol-3-phosphate dehydrogenase [NAD(+)] to synthesize sn-glycerol 3-phosphate. Second, the mitochondrial outer membrane enzyme glycerol-3-phosphate acyltransferase esterifies an acyl-group to the sn-1 position of sn-glycerol 3-phosphate to form 1-acyl-sn-glycerol 3-phosphate (lysophosphatidic acid or LPA). Third, the enzyme 1-acyl-sn-glycerol-3-phosphate acyltransferase converts LPA into phosphatidic acid (PA or 1,2-diacyl-sn-glycerol 3-phosphate) by esterifying an acyl-group to the sn-2 position of the glycerol backbone. PA is then transferred to the inner mitochondrial membrane to continue cardiolipin synthesis. Fourth, magnesium-dependent phosphatidate cytidylyltransferase catalyzes the conversion of PA into CDP-diacylglycerol. Fifth, CDP-diacylglycerol--glycerol-3-phosphate 3-phosphatidyltransferase synthesizes phosphatidylglycerophosphate (PGP). Sixth, phosphatidylglycerophosphatase and protein-tyrosine phosphatase dephosphorylates PGP to form phosphatidylglycerol (PG). Last, cardiolipin synthase catalyzes the synthesis of cardiolipin by transferring a phosphatidyl group from a second CDP-diacylglycerol to PG. It requires a divalent metal cation cofactor.

Reactions among these elements:
1. Dihydroxyacetone phosphate + NADH => Glycerol 3-phosphate + NAD; catalysed by Glycerol-3-phosphate dehydrogenase [NAD(+)], cytoplasmic (Gpd1)
2. Lauroyl-CoA + Glycerol 3-phosphate => Coenzyme A + LysoPA(12:0/0:0); catalysed by Glycerol-3-phosphate acyltransferase (Gpam), glycerol-3-phosphate acyltransferase

Proteins:
Glycerol-3-phosphate dehydrogenase [NAD(+)], cytoplasmic (Gpd1, P13707); Glycerol-3-phosphate dehydrogenase [NAD(+)], cytoplasmic (Gpd1, Q5DTS5); 1-Acyl-sn-glycerol-3-phosphate acyltransferase epsilon (Agpat5, Q9D1E8); 1-acyl-sn-glycerol-3-phosphate acyltransferase epsilon (Agpat5, Q8CGN6); Phosphatidate cytidylyltransferase 2 (Cds2, Q99L43); Phosphatidate cytidylyltransferase 2 (Cds2, Q6NSU1); CDP-diacylglycerol--glycerol-3-phosphate 3-phosphatidyltransferase, mitochondrial (Pgs1, Q8BHF7); CDP-diacylglycerol--glycerol-3-phosphate 3-phosphatidyltransferase, mitochondrial (Pgs1, Q8R4R7); Phosphatidylglycerophosphatase and protein-tyrosine phosphatase 1 (Ptpmt1, Q66GT5); Phosphatidylglycerophosphatase and protein-tyrosine phosphatase 1 (Ptpmt1, Q9D622); Glycerol-3-phosphate acyltransferase; Cardiolipin synthase

Genes in the diagram:
Gpam, Crls1

Metabolites:
CDP-DG(i-22:0/i-22:0); Coenzyme A; Cytidine monophosphate; Cytidine triphosphate; Dihydroxyacetone phosphate; Glycerol 3-phosphate; Heptadecanoyl-CoA; Hydrogen Ion; Lauroyl-CoA; LysoPA(12:0/0:0); NAD; NADH; PG(16:0/16:0); Phosphate; Pyrophosphate; Water